Organism: Bacillus subtilis (strain 168)
Category: Metabolite Pathway / Signaling

Description:
The regulation of the iolRS operon. The operon is inhibited by iolR (HTH-type transcriptional regulator) and activated by the presence of inositol. Glucose can also contribute to the inhibition of the operon. The operon has two products: iolR and iolS (Aldo-keto reductase). The function of iolS is unknown.

References:
PMID 28693424, PMID 9226270, PMID 21784930, PMID 6280141, PMID 6280140, PMID 9278503

Pathway: Inositol utilization: iolR, iolS (SMP0565238)